# 1,6-Anhydro-N-acetylmuramic Acid Recycling (SMP0678257)

Organism: Acidaminococcus intestini RyC-MR95
Category: Metabolite Pathway / Metabolic
Propagated by homology from SMP0002076

## Summary
Most bacteria, including Escherichia coli, are composed of murein which protects and stabilizes the cell wall. Over half of the murein is broken down by Escherichia coli and recycled for the next generation. The main muropeptide is GlcNAc-anhydro-N-acetylmuramic acid (anhMurNAc)-l-Ala-γ-d-Glu-meso-Dap-d-Ala which enters the cytoplasm by AmpG protein. The peptide is then released from the muropeptide. 1,6-Anhydro-N-acetylmuramic acid (anhMurNAc) is recycled by its conversion to N-acetylglucosamine-phosphate (GlcNAc-P). The sugar is phosphorylated by anhydro-N-acetylmuramic acid kinase (AnmK) to produce MurNAc-P. Etherase cleaves MurNAc-P to produce N-acetyl-D-glucosamine 6-phosphate. The product can undergo further degradation or be recycled into peptidoglycan monomers. The pathway's final product is a peptidoglycan biosynthesis precursor, UDP-N-acetyl-α-D-muramate. The enzyme muropeptide ligase (mpl), attaches the recovered Ala-Glu-DAP tripeptide to the precursor UDP-N-acetyl-α-D-muramate to return to the peptide to the peptidoglycan biosynthetic pathway to synthesize the cell wall.